Valine, leucine and isoleucine degradation in Helicobacter pylori (strain Cuz20)
Subsystem of Path2Models BMID000000142255, a genome-scale metabolic model of Helicobacter pylori (strain Cuz20). It holds 9 reactions and 12 genes.
The model assigns no subsystems; reactions are grouped by the KEGG pathway of their KEGG reaction, so a group may be only a fragment of its pathway. Arrows are two-way because the pipeline did not curate directions.

reaction | equation | compartment | EC | gene rule | PMID
succinyl-CoA:acetoacetate CoA-transferase | acetoacetate + succinyl-CoA(5-) <-> acetoacetyl-CoA(4-) + succinate(2-) | intracellular | 2.8.3.5 | HPCU_03720 or HPCU_03725 | -
Acetyl-CoA:acetyl-CoA C-acetyltransferase | CoA + acetoacetyl-CoA(4-) <-> 2 acetyl-CoA(4-) | intracellular | 2.3.1.16, 2.3.1.9 | HPCU_03715 | -
L-Isoleucine:oxygen oxidoreductase (deaminating) | H2O + L-isoleucine zwitterion + dioxygen <-> NH4(+) + hydrogen peroxide + (S)-3-methyl-2-oxovalerate | intracellular | 1.4.3.2 | HPCU_07400 | -
L-Isoleucine:2-oxoglutarate aminotransferase | 2-oxoglutarate + L-isoleucine zwitterion <-> (S)-3-methyl-2-oxovalerate + L-glutamate | intracellular | 2.6.1.42, 2.6.1.67 | HPCU_07400 | -
L-Valine:2-oxoglutarate aminotransferase | 3-methyl-2-oxobutanoate + L-glutamate <-> L-valine zwitterion + 2-oxoglutarate | intracellular | 2.6.1.42, 2.6.1.6 | HPCU_07400 | -
L-Leucine:2-oxoglutarate aminotransferase | 4-methyl-2-oxopentanoate + L-glutamate <-> L-leucine zwitterion + 2-oxoglutarate | intracellular | 2.6.1.42, 2.6.1.6, 2.6.1.67 | HPCU_07400 | -
L-leucine:NAD+ oxidoreductase (deaminating) | H(+) + NADH(2-) + NH4(+) + 4-methyl-2-oxopentanoate <-> L-leucine zwitterion + H2O + NAD(+) | intracellular | 1.4.1.9 | HPCU_07400 | -
L-Valine:NAD+ oxidoreductase(deaminating) | H(+) + NADH(2-) + NH4(+) + 3-methyl-2-oxobutanoate <-> L-valine zwitterion + H2O + NAD(+) | intracellular | 1.4.1.23, 1.4.1.9 | HPCU_07400 | -
enzyme N6-(dihydrolipoyl)lysine:NAD+ oxidoreductase | H(+) + NADH(2-) + Enzyme N6-(lipoyl)lysine <-> dihydrolipoylprotein + NAD(+) | intracellular | 1.8.1.4 | HPCU_03215 or HPCU_03220 or HPCU_03225 or HPCU_03230 or HPCU_05615 or HPCU_05620 or HPCU_05625 or HPCU_05630 | -